GCA_009680455.1 (dienerlab/2026_strain_course): pyruvate fermentation to butanol II (engineered)
Organism: an organism or community that the file does not name
3 reactions and 3 genes.

1. butanal:NAD+ oxidoreductase (CoA-acylating), EC 1.2.1.10
   NAD + CoA + Butanal <=> H+ + NADH + Butyryl-CoA  (cytosol)
   Genes: WKRD01000002_1_371

2. butanal:NADP+ oxidoreductase (CoA-acylating), EC 1.2.1.57
   NADP + CoA + Butanal <=> H+ + NADPH + Butyryl-CoA  (cytosol)
   Genes: WKRD01000002_1_371

3. rxn02527, EC 1.1.1.-
   H+ + NADH + Butanal <=> NAD + n-Butanol  (cytosol)
   Genes: WKRD01000002_1_371 or WKRD01000004_1_43 or WKRD01000015_1_1